# Glycerophospholipid metabolism - Clostridium botulinum B Eklund 17B (NRP)
KEGG pathway cbk00564
Organism: Clostridium botulinum B Eklund 17B (NRP) (Prokaryotes > Bacteria > Clostridia > Clostridium)
The steps and any description are KEGG's general ones. This genome's genes are matched to them by orthology.
Class: Metabolism > Lipid metabolism

Phosphatidylethanolamine (PE) biosynthesis, PA => PS => PE (module M00093, complete in this genome)
1) Phosphatidate => CDP-diacylglycerol. CTP + Phosphatidate <=> Diphosphate + CDP-diacylglycerol (R01799, EC 2.7.7.41). Catalysed by phosphatidate cytidylyltransferase: cdsA (CLL_A1263).
2) CDP-diacylglycerol => Phosphatidylserine. CDP-diacylglycerol + L-Serine <=> CMP + Phosphatidylserine (R01800, EC 2.7.8.8). Catalysed by CDP-diacylglycerol---serine O-phosphatidyltransferase: pssA (CLL_A3086).
3) Phosphatidylserine => Phosphatidylethanolamine. Phosphatidylserine <=> Phosphatidylethanolamine + CO2 (R02055, EC 4.1.1.65). Catalysed by phosphatidylserine decarboxylase: psd (CLL_A0050).

Further reactions
1,2-Diacyl-sn-glycerol => Phosphatidate. ATP + 1,2-Diacyl-sn-glycerol <=> ADP + Phosphatidate (R02240, EC 2.7.1.107). Catalysed by diacylglycerol kinase (ATP): CLL_A0905.
Phosphatidylcholine => Choline phosphate + 1,2-Diacyl-sn-glycerol. Phosphatidylcholine + H2O <=> 1,2-Diacyl-sn-glycerol + Choline phosphate (R01312, EC 3.1.4.3). Catalysed by phospholipase C: CLL_A2118.
sn-Glycero-3-phosphocholine => sn-Glycerol 3-phosphate + Choline. sn-Glycero-3-phosphocholine + H2O <=> Choline + sn-Glycerol 3-phosphate (R01030, EC 3.1.4.46). Catalysed by glycerophosphoryl diester phosphodiesterase: CLL_A1826, CLL_A3544.
sn-Glycerol 3-phosphate <=> Glycerone phosphate. sn-Glycerol 3-phosphate + NAD+ <=> Glycerone phosphate + NADH + H+ (R00842, EC 1.1.1.94). Catalysed by glycerol-3-phosphate dehydrogenase (NAD(P)+): CLL_A1204.
1-Acyl-sn-glycerol 3-phosphate => Phosphatidate. Phosphatidate + CoA <=> 1-Acyl-sn-glycerol 3-phosphate + Acyl-CoA (R02241, EC 2.3.1.51). Catalysed by 1-acyl-sn-glycerol-3-phosphate acyltransferase: plsD (CLL_A3077), CLL_A3469.
Glycerone phosphate => sn-Glycerol 1-phosphate. sn-Glycerol 1-phosphate + NAD+ <=> Glycerone phosphate + NADH + H+ (R05679, EC 1.1.1.261). Catalysed by glycerol-1-phosphate dehydrogenase [NAD(P)+]: CLL_A2956.
2,3-Bis-(O-geranylgeranyl)-sn-glycerol 1-phosphate => 2,3-Bis-(O-phytanyl)-sn-glycerol 1-phosphate. 2,3-Bis-(O-phytanyl)-sn-glycerol 1-phosphate + 8 NAD+ <=> 2,3-Bis-(O-geranylgeranyl)-sn-glycerol 1-phosphate + 8 NADH + 8 H+ (R10325, EC 1.3.1.101). Catalysed by digeranylgeranylglycerophospholipid reductase: CLL_A1369, CLL_A1370.
2,3-Bis-(O-geranylgeranyl)-sn-glycerol 1-phosphate => 2,3-Bis-(O-phytanyl)-sn-glycerol 1-phosphate. 2,3-Bis-(O-phytanyl)-sn-glycerol 1-phosphate + 8 NADP+ <=> 2,3-Bis-(O-geranylgeranyl)-sn-glycerol 1-phosphate + 8 NADPH + 8 H+ (R10326, EC 1.3.1.101). Catalysed by digeranylgeranylglycerophospholipid reductase: CLL_A1369, CLL_A1370.
2,3-Bis-(O-geranylgeranyl)-sn-glycerol 1-phosphate => 2,3-Bis-(O-phytanyl)-sn-glycerol 1-phosphate. 2,3-Bis-(O-phytanyl)-sn-glycerol 1-phosphate + Acceptor <=> 2,3-Bis-(O-geranylgeranyl)-sn-glycerol 1-phosphate + Reduced acceptor (R10331, EC 1.3.7.11). Catalysed by digeranylgeranylglycerophospholipid reductase: CLL_A1369, CLL_A1370.
Glycerone phosphate => sn-Glycerol 1-phosphate. sn-Glycerol 1-phosphate + NADP+ <=> Glycerone phosphate + NADPH + H+ (R05680, EC 1.1.1.261). Catalysed by glycerol-1-phosphate dehydrogenase [NAD(P)+]: CLL_A2956.
sn-Glycerol 3-phosphate <=> Glycerone phosphate. sn-Glycerol 3-phosphate + NADP+ <=> Glycerone phosphate + NADPH + H+ (R00844, EC 1.1.1.94). Catalysed by glycerol-3-phosphate dehydrogenase (NAD(P)+): CLL_A1204.
sn-Glycerol 3-phosphate <=> Glycerone phosphate. sn-Glycerol 3-phosphate + FAD <=> Glycerone phosphate + FADH2 (R00848, EC 1.1.5.3). Catalysed by glycerol-3-phosphate dehydrogenase: CLL_A1044.
Phosphatidylethanolamine => Ethanolamine phosphate + 1,2-Diacyl-sn-glycerol. Phosphatidylethanolamine + H2O <=> 1,2-Diacyl-sn-glycerol + Ethanolamine phosphate (R02052, EC 3.1.4.3). Catalysed by phospholipase C: CLL_A2118.
sn-Glycero-3-phosphoethanolamine => Ethanolamine + sn-Glycerol 3-phosphate. sn-Glycero-3-phosphoethanolamine + H2O <=> Ethanolamine + sn-Glycerol 3-phosphate (R01470, EC 3.1.4.46). Catalysed by glycerophosphoryl diester phosphodiesterase: CLL_A1826, CLL_A3544.
CDP-diacylglycerol => Phosphatidylglycerophosphate. CDP-diacylglycerol + sn-Glycerol 3-phosphate <=> CMP + Phosphatidylglycerophosphate (R01801, EC 2.7.8.5). Catalysed by CDP-diacylglycerol---glycerol-3-phosphate 3-phosphatidyltransferase: pgsA (CLL_A1286).
Phosphatidylglycerol => 1,2-Diacyl-sn-glycerol + 1,2-Diacyl-sn-glycerol. Phosphatidylglycerol + H2O <=> 1,2-Diacyl-sn-glycerol + sn-Glycerol 3-phosphate (R02027, EC 3.1.4.3). Catalysed by phospholipase C: CLL_A2118.
Phosphatidylglycerol => Cardiolipin. 2 Phosphatidylglycerol <=> Cardiolipin + Glycerol (R07390, EC 2.7.8.-). Catalysed by cardiolipin synthase A/B: cls (CLL_A3147), CLL_A2311.

Other genes on the map
CLL_A1734: lysophospholipase l2 pldb, hydrolase of alpha/beta superfamily [K01048; EC 3.1.1.5]
CLL_A2313: lysophospholipase l2 pldb, hydrolase of alpha/beta superfamily [K01048; EC 3.1.1.5]

Modules complete in this genome
Phosphatidylethanolamine (PE) biosynthesis, PA => PS => PE (M00093)
